# Selenocompound metabolism - Azotobacter vinelandii CA
KEGG pathway avl00450
Organism: Azotobacter vinelandii CA (Prokaryotes > Bacteria > other Gammaproteobacteria > Azotobacter)
Derived from the reference map by orthology, which does not show that the pathway is active here.
Class: Metabolism > Metabolism of other amino acids

Reactions
  L-Selenocysteine => L-Alanine + Hydrogen selenide. L-Selenocysteine + Reduced acceptor <=> Hydrogen selenide + L-Alanine + Acceptor (R03599, EC 4.4.1.16). Catalysed by cysteine desulfurase / selenocysteine lyase: AvCA_16690, AvCA_21000.
  Hydrogen selenide => Selenophosphoric acid. ATP + Hydrogen selenide + H2O <=> AMP + Selenophosphoric acid + Orthophosphate (R03595, EC 2.7.9.3). Catalysed by selenide, water dikinase: selD (AvCA_10180).
  Selenate => Adenylyl selenate. ATP + Selenate <=> Diphosphate + Adenylyl selenate (R04929, EC 2.7.7.4). Catalysed by bifunctional enzyme CysN/CysC: cysN (AvCA_12980); sulfate adenylyltransferase subunit 2: cysD (AvCA_12970).
  L-Selenocysteine => L-Selenocystathionine. O-Phosphorylhomoserine + L-Selenocysteine <=> L-Selenocystathionine + Orthophosphate (R04944, EC 2.5.1.48). Catalysed by cystathionine gamma-synthase: metB (AvCA_43850).
  L-Selenocystathionine => Selenohomocysteine. L-Selenocystathionine + H2O <=> Selenohomocysteine + Ammonia + Pyruvate (R04941, EC 4.4.1.13). Catalysed by cysteine-S-conjugate beta-lyase: metC (AvCA_21510).
  Selenohomocysteine => L-Selenomethionine. Selenohomocysteine + 5-Methyltetrahydropteroyltri-L-glutamate <=> L-Selenomethionine + Tetrahydropteroyltri-L-glutamate (R09365, EC 2.1.1.13, 2.1.1.14). Catalysed by 5-methyltetrahydrofolate--homocysteine methyltransferase: metH (AvCA_29240); 5-methyltetrahydropteroyltriglutamate--homocysteine methyltransferase: metE (AvCA_13980).
  L-Selenomethionine => Selenomethionyl-tRNA(Met). ATP + L-Selenomethionine + tRNA(Met) <=> AMP + Diphosphate + Selenomethionyl-tRNA(Met) (R04773, EC 6.1.1.10). Catalysed by methionyl-tRNA synthetase: metG (AvCA_19280).
  L-Selenocysteine => L-Selenocystathionine. O-Succinyl-L-homoserine + L-Selenocysteine <=> L-Selenocystathionine + Succinate (R04946, EC 2.5.1.48). Catalysed by cystathionine gamma-synthase: metB.
  Selenite => Hydrogen selenide. Hydrogen selenide + 3 NADP+ + 3 H2O <=> Selenite + 3 NADPH + 5 H+ (R03596, EC 1.8.1.9). Catalysed by thioredoxin reductase (NADPH): trxB (AvCA_28230).
  Methylselenic acid => Methaneselenol. 2 NADPH + 2 H+ + Methylselenic acid <=> 2 NADP+ + 2 H2O + Methaneselenol (R09372, EC 1.8.1.9). Catalysed by thioredoxin reductase (NADPH): trxB.
